One subsystem of Model Exported from COBRA Toolbox (emilpaulitz/PCM), a genome-scale metabolic model of an organism or community that the file does not name: 12 reactions and 8 genes.

reaction | equation | compartment | EC | gene rule | PMID
5-methyltetrahydropteroyltri-L-glutamate:L-selenohomocysteine Se-methyltransferase | 5-Methyltetrahydropteroyltri-L-glutamate + Selenohomocysteine -> Tetrahydropteroyltri-L-glutamate + L-Selenomethionine | chloroplast | - | ATAre_6_5G28430 | -
hydrogen selenide:NADP+ oxidoreductase | 3 Nicotinamide adenine dinucleotide phosphate - reduced + 5 H+, proton + Selenite -> 3 H2O, water + 3 Nicotinamide adenine dinucleotide phosphate + Hydrogen selenide | chloroplast | 1.8.1.9 | ATAre_6_2G40390 | -
Hydrogen-sulfide:ferredoxin oxidoreductase | 3 H2O, water + 6 Oxidized ferredoxin + Hydrogen selenide -> 8 H+, proton + 6 Reduced ferredoxin + Selenite | chloroplast | 1.8.7.1 | ATAre_6_5G13410 | -
L-selenocysteine selenide-lyase (L-alanine-forming) | Nicotinamide adenine dinucleotide - reduced + H+, proton + L-Selenocysteine -> L-Alanine + Hydrogen selenide + Nicotinamide adenine dinucleotide | chloroplast | 4.4.1.16 | ATAre_6_1G17280 | -
L-selenocysteine selenide-lyase (L-alanine-forming) (reversible) | L-Alanine + Hydrogen selenide + Nicotinamide adenine dinucleotide -> Nicotinamide adenine dinucleotide - reduced + H+, proton + L-Selenocysteine | chloroplast | 4.4.1.16 | ATAre_6_1G17280 | -
Hydrogen-sulfide:ferredoxin oxidoreductase (reversible) | 8 H+, proton + 6 Reduced ferredoxin + Selenite -> 3 H2O, water + 6 Oxidized ferredoxin + Hydrogen selenide | chloroplast | 1.8.7.1 | ATAre_6_5G13410 | -
methaneselenol:NADP+ oxidoreductase (reversible) | 2 H2O, water + 2 Nicotinamide adenine dinucleotide phosphate + Methaneselenol -> 2 Nicotinamide adenine dinucleotide phosphate - reduced + 2 H+, proton + Methylselenic acid | chloroplast | - | ATAre_6_2G40390 | -
ATP:selenate adenylyltransferase | Adenosine 5-triphosphate + H+, proton + Selenate -> Diphosphate, Pyrophosphate + Adenylyl selenate | chloroplast | - | ATAre_6_3G31980 | -
ATP:selenate adenylyltransferase | Adenosine 5-triphosphate + H+, proton + Selenate -> Diphosphate, Pyrophosphate + Adenylyl selenate | chloroplast | - | ATAre_6_4G21870 | -
ATP:selenate adenylyltransferase | Adenosine 5-triphosphate + H+, proton + Selenate -> Diphosphate, Pyrophosphate + Adenylyl selenate | chloroplast | - | ATAre_6_5G42560 | -
methaneselenol:NADP+ oxidoreductase | 2 Nicotinamide adenine dinucleotide phosphate - reduced + 2 H+, proton + Methylselenic acid -> 2 H2O, water + 2 Nicotinamide adenine dinucleotide phosphate + Methaneselenol | chloroplast | - | ATAre_6_2G40390 | -
O3-Acetyl-L-serine acetate-lyase (adding hydrogen sulfide) | O-Acetyl-L-serine + Hydrogen selenide -> Acetate + H+, proton + L-Selenocysteine | chloroplast | 2.5.1.47 | ATAre_6_2G42500 | -

Genes: ATAre_6_2G40390, ATAre_6_1G17280, ATAre_6_5G13410, ATAre_6_2G42500, ATAre_6_3G31980, ATAre_6_4G21870, ATAre_6_5G42560, ATAre_6_5G28430

Subsystem: Selenocompound metabolism